Path2Models BMID000000141358: Butirosin and neomycin biosynthesis
Organism: Corynebacterium diphtheriae (strain HC03)
3 reactions and 3 genes.
The model assigns no subsystems; reactions are grouped by the KEGG pathway of their KEGG reaction, so a group may be only a fragment of its pathway. Arrows are two-way because the pipeline did not curate directions.

1. ATP:D-glucose 6-phosphotransferase (MNXR2720_i), EC 2.7.1.1, 2.7.1.2
   H(+) + beta-D-glucose 6-phosphate(2-) + ADP <-> ATP + D-glucopyranose  (intracellular)
   Genes: CDHC03_0442 or CDHC03_1531

2. FMNH2:NADP+ oxidoreductase (MNXR55424_i), EC 1.5.1.-, 1.5.1.29, 1.5.1.38, 1.5.1.39
   2 H(+) + flavin mononucleotide + NADPH <-> FMNH2 + NADP(+)  (intracellular)
   Genes: CDHC03_1358

3. FMNH2:NAD+ oxidoreductase (MNXR55427_i), EC 1.5.1.-, 1.5.1.29, 1.5.1.39, 1.5.1.41, 1.5.1.42
   2 H(+) + NADH(2-) + flavin mononucleotide <-> FMNH2 + NAD(+)  (intracellular)
   Genes: CDHC03_1358